Path2Models BMID000000142746: genome-scale metabolic model of Pseudomonas aeruginosa DK2
Generated automatically from KEGG and MetaCyc with the SuBliMinaL Toolbox for the Path2Models project (PMID 24180668). The file also holds 1232 placeholder transport steps without genes, one for each metabolite, which are not listed.

The model has 1271 reactions, 2407 metabolites and 924 genes. Metabolites by compartment: intracellular 1188, extracellular 1186, biomass 33.
The model assigns no subsystems; reactions are grouped by the KEGG pathway of their KEGG reaction, so a group may be only a fragment of its pathway. Arrows are two-way because the pipeline did not curate directions.

Subsystems (reactions, genes):
- Purine metabolism: 94, 74
- Arginine and proline metabolism: 68, 77
- Pyrimidine metabolism: 48, 43
- Porphyrin and chlorophyll metabolism: 46, 42
- Fatty acid biosynthesis: 43, 26
- Glycolysis / Gluconeogenesis: 41, 48
- Pyruvate metabolism: 41, 70
- Glycine, serine and threonine metabolism: 38, 48
- Fatty acid degradation: 38, 37
- Amino sugar and nucleotide sugar metabolism: 35, 30
- Valine, leucine and isoleucine degradation: 34, 56
- Cysteine and methionine metabolism: 34, 31
- Phenylalanine, tyrosine and tryptophan biosynthesis: 30, 31
- Pentose phosphate pathway: 29, 26
- Carbon fixation pathways in prokaryotes: 28, 70
- Glyoxylate and dicarboxylate metabolism: 28, 57
- Alanine, aspartate and glutamate metabolism: 27, 38
- Nitrogen metabolism: 27, 40
- Folate biosynthesis: 27, 22
- Methane metabolism: 26, 41
- One carbon pool by folate: 26, 20
- Citrate cycle (TCA cycle): 25, 36
- Fatty acid elongation: 25, 27
- Ubiquinone and other terpenoid-quinone biosynthesis: 25, 22
- Valine, leucine and isoleucine biosynthesis: 24, 18
- Aminoacyl-tRNA biosynthesis: 24, 26
- Reactions with no subsystem: 23, 51
- Glycerophospholipid metabolism: 23, 27
- Propanoate metabolism: 22, 41
- Starch and sucrose metabolism: 21, 19
- Tryptophan metabolism: 21, 31
- Fructose and mannose metabolism: 20, 17
- Tyrosine metabolism: 20, 18
- Butanoate metabolism: 19, 49
- Pantothenate and CoA biosynthesis: 19, 20
- Lipopolysaccharide biosynthesis: 19, 16
- Benzoate degradation: 18, 34
- Nicotinate and nicotinamide metabolism: 18, 16
- Carbon fixation in photosynthetic organisms: 17, 14
- Glutathione metabolism: 17, 26
- Histidine metabolism: 17, 24
- Phenylalanine metabolism: 17, 29
- Vitamin B6 metabolism: 17, 9
- Biotin metabolism: 17, 21
- Aminobenzoate degradation: 16, 20
- Terpenoid backbone biosynthesis: 16, 17
- Lysine biosynthesis: 15, 20
- Geraniol degradation: 15, 23
- Peptidoglycan biosynthesis: 14, 11
- Sulfur metabolism: 13, 14
- beta-Alanine metabolism: 13, 27
- Fluorobenzoate degradation: 13, 7
- Chlorocyclohexane and chlorobenzene degradation: 12, 5
- Riboflavin metabolism: 12, 9
- Cyanoamino acid metabolism: 11, 16
- Glycerolipid metabolism: 11, 15
- Biosynthesis of unsaturated fatty acids: 10, 21
- Lysine degradation: 10, 32
- Chloroalkane and chloroalkene degradation: 10, 11
- Thiamine metabolism: 10, 9
- Phosphonate and phosphinate metabolism: 9, 13
- Selenocompound metabolism: 8, 10
- Xylene degradation: 8, 4
- Inositol phosphate metabolism: 7, 7
- D-Glutamine and D-glutamate metabolism: 7, 18
- Styrene degradation: 7, 9
- Streptomycin biosynthesis: 7, 8
- Taurine and hypotaurine metabolism: 6, 14
- Toluene degradation: 6, 4
- Galactose metabolism: 5, 4
- Pentose and glucuronate interconversions: 5, 9
- C5-Branched dibasic acid metabolism: 5, 9
- Bisphenol degradation: 5, 3
- Limonene and pinene degradation: 5, 11
- Synthesis and degradation of ketone bodies: 4, 11
- Caprolactam degradation: 4, 11
- Polyketide sugar unit biosynthesis: 4, 5
- Lipoic acid metabolism: 4, 2
- Ascorbate and aldarate metabolism: 3, 6
- Atrazine degradation: 3, 4
- Glucosinolate biosynthesis: 3, 3
- Isoquinoline alkaloid biosynthesis: 3, 6
- Tropane, piperidine and pyridine alkaloid biosynthesis: 3, 6
- Butirosin and neomycin biosynthesis: 3, 3
- Ether lipid metabolism: 3, 3
- Arachidonic acid metabolism: 3, 6
- alpha-Linolenic acid metabolism: 3, 2
- Nitrotoluene degradation: 3, 2
- Biosynthesis of siderophore group nonribosomal peptides: 2, 2
- Penicillin and cephalosporin biosynthesis: 2, 4
- Polycyclic aromatic hydrocarbon degradation: 2, 4
- D-Alanine metabolism: 2, 4
- Linoleic acid metabolism: 2, 2
- Naphthalene degradation: 2, 2
- Retinol metabolism: 2, 2
- Novobiocin biosynthesis: 1, 5
- Benzoxazinoid biosynthesis: 1, 1
- Biosynthesis of vancomycin group antibiotics: 1, 1
- Tetracycline biosynthesis: 1, 5
- Aflatoxin biosynthesis: 1, 5
- Biosynthesis of type II polyketide products: 1, 2
- Zeatin biosynthesis: 1, 1
- Phenylpropanoid biosynthesis: 1, 1
- Stilbenoid, diarylheptanoid and gingerol biosynthesis: 1, 2
- Biosynthesis of ansamycins: 1, 1
- Ethylbenzene degradation: 1, 2

Biomass reaction BIOMASS_REACTION: glycine + L-tyrosine zwitterion + L-aspartate(1-) + L-lysinium(1+) + L-threonine zwitterion + L-isoleucine zwitterion + L-leucine zwitterion + L-valine zwitterion + L-argininium(1+) + L-asparagine zwitterion + glutamate(1-) + L-glutamine zwitterion + L-proline + L-histidine zwitterion + L-alanine zwitterion + L-serine + L-cysteine zwitterion + L-methionine zwitterion + L-phenylalanine + L-tryptophan zwitterion + AMP + GMP(3-) + CMP + UMP(2-) + dAMP + dGMP(2-) + dCMP(2-) + dTMP + glycogen + ATP => ADP + phosphate + biomass